One subsystem of Recon3D (esig626/Metabolic_Networks), a genome-scale metabolic model of Homo sapiens: 2851 reactions and 317 genes (part 17 of 17).

reaction | equation | compartment | EC | gene rule | PMID
Transport of 1-Octadeca-Trienoylglycerophosphocholine, Sn1-Lpc (18:3, Delta 9, 12, 15), Vescicular | 1-Octadeca-Trienoylglycerophosphocholine, Sn1-Lpc (18:3, Delta 9, 12, 15) [extracellular space] → 1-Octadeca-Trienoylglycerophosphocholine, Sn1-Lpc (18:3, Delta 9, 12, 15) [cytosol] | several | - | - | 10856719
Transport of 1-Octadeca-Trienoylglycerophosphocholine, Sn1-Lpc (18:3, Delta 6, 9, 12) | H2O [cytosol] + ATP [cytosol] + 1-Octadeca-Trienoylglycerophosphocholine, Sn1-Lpc (18:3, Delta 6, 9, 12) [cytosol] → H+ [cytosol] + ADP [cytosol] + Orthophosphate [cytosol] + 1-Octadeca-Trienoylglycerophosphocholine, Sn1-Lpc (18:3, Delta 6, 9, 12) [extracellular space] | several | 3.6.3.44, 3.6.3.1 | ABCB4 or ABCA1 or ATP8B1 or ATP8B2 or ATP10A | 9070263, 11355874, 25947375
Transport of 1-Octadeca-Trienoylglycerophosphocholine, Sn1-Lpc (18:3, Delta 6, 9, 12), Vescicular | 1-Octadeca-Trienoylglycerophosphocholine, Sn1-Lpc (18:3, Delta 6, 9, 12) [extracellular space] → 1-Octadeca-Trienoylglycerophosphocholine, Sn1-Lpc (18:3, Delta 6, 9, 12) [cytosol] | several | - | - | 10856719
Transport of 1-NoNADecanoylglycerophosphocholine, Sn1-Lpc (19:0) | H2O [cytosol] + ATP [cytosol] + 1-Nonadecanoylglycerophosphocholine, Sn1-Lpc (19:0) [cytosol] → H+ [cytosol] + ADP [cytosol] + Orthophosphate [cytosol] + 1-Nonadecanoylglycerophosphocholine, Sn1-Lpc (19:0) [extracellular space] | several | 3.6.3.44, 3.6.3.1 | ABCB4 or ABCA1 or ATP8B1 or ATP8B2 or ATP10A | 9070263, 11355874, 25947375
Transport of 1-NoNADecanoylglycerophosphocholine, Sn1-Lpc (19:0), Vescicular | 1-Nonadecanoylglycerophosphocholine, Sn1-Lpc (19:0) [extracellular space] → 1-Nonadecanoylglycerophosphocholine, Sn1-Lpc (19:0) [cytosol] | several | 3.6.3.44, 3.6.3.1 | - | 10856719
Transport of 1-Eicosenoylglycerophosphocholine (Delta 11) , Sn1-Lpc (20:1) | H2O [cytosol] + ATP [cytosol] + 1-Eicosenoylglycerophosphocholine (Delta 11) ,Sn1-Lpc (20:1) [cytosol] → H+ [cytosol] + ADP [cytosol] + Orthophosphate [cytosol] + 1-Eicosenoylglycerophosphocholine (Delta 11) ,Sn1-Lpc (20:1) [extracellular space] | several | 3.6.3.44, 3.6.3.1 | ABCB4 or ABCA1 or ATP8B1 or ATP8B2 or ATP10A | 9070263, 11355874, 25947375
Transport of 1-Eicosenoylglycerophosphocholine (Delta 11) , Sn1-Lpc (20:1), Vescicular | 1-Eicosenoylglycerophosphocholine (Delta 11) ,Sn1-Lpc (20:1) [extracellular space] → 1-Eicosenoylglycerophosphocholine (Delta 11) ,Sn1-Lpc (20:1) [cytosol] | several | 3.6.3.44, 3.6.3.1 | - | 10856719
Transport of 1-Dihomo-Linolenoylglycerophosphocholine (20:3, Delta 8, 11, 14), Lysopc A C20:3 | H2O [cytosol] + ATP [cytosol] + 1-Dihomo-Linolenoylglycerophosphocholine (20:3, Delta 8, 11, 14), Lysopc A C20:3 [cytosol] → H+ [cytosol] + ADP [cytosol] + Orthophosphate [cytosol] + 1-Dihomo-Linolenoylglycerophosphocholine (20:3, Delta 8, 11, 14), Lysopc A C20:3 [extracellular space] | several | 3.6.3.44, 3.6.3.1 | ABCB4 or ABCA1 or ATP8B1 or ATP8B2 or ATP10A | 9070263, 11355874, 25947375
Transport of 1-Dihomo-Linolenoylglycerophosphocholine (20:3, Delta 8, 11, 14), Lysopc A C20:3, Vescicular | 1-Dihomo-Linolenoylglycerophosphocholine (20:3, Delta 8, 11, 14), Lysopc A C20:3 [extracellular space] → 1-Dihomo-Linolenoylglycerophosphocholine (20:3, Delta 8, 11, 14), Lysopc A C20:3 [cytosol] | several | 3.6.3.44, 3.6.3.1 | - | 10856719
Transport of 1-Eicosatetraenoylglycerophosphocholine (Delta 8, 11, 14, 17), Sn1-Lpc (20:4) | H2O [cytosol] + ATP [cytosol] + 1-Eicosatetraenoylglycerophosphocholine (Delta 8, 11, 14, 17), Sn1-Lpc (20:4) [cytosol] → H+ [cytosol] + ADP [cytosol] + Orthophosphate [cytosol] + 1-Eicosatetraenoylglycerophosphocholine (Delta 8, 11, 14, 17), Sn1-Lpc (20:4) [extracellular space] | several | 3.6.3.44, 3.6.3.1 | ABCB4 or ABCA1 or ATP8B1 or ATP8B2 or ATP10A | 9070263, 11355874, 25947375
Transport of 1-Eicosatetraenoylglycerophosphocholine (Delta 8, 11, 14, 17), Sn1-Lpc (20:4), Vescicular | 1-Eicosatetraenoylglycerophosphocholine (Delta 8, 11, 14, 17), Sn1-Lpc (20:4) [extracellular space] → 1-Eicosatetraenoylglycerophosphocholine (Delta 8, 11, 14, 17), Sn1-Lpc (20:4) [cytosol] | several | 3.6.3.44, 3.6.3.1 | - | 10856719
Transport of 1-Eicosapentenoylglycerophosphocholine (Delta 5, 8, 11, 14, 17), Sn1-Lpc (20:5) | H2O [cytosol] + ATP [cytosol] + 1-Eicosapentenoylglycerophosphocholine (Delta 5, 8, 11, 14, 17), Sn1-Lpc (20:5) [cytosol] → H+ [cytosol] + ADP [cytosol] + Orthophosphate [cytosol] + 1-Eicosapentenoylglycerophosphocholine (Delta 5, 8, 11, 14, 17), Sn1-Lpc (20:5) [extracellular space] | several | 3.6.3.44, 3.6.3.1 | ABCB4 or ABCA1 or ATP8B1 or ATP8B2 or ATP10A | 9070263, 11355874, 25947375
Transport of 1-Eicosapentenoylglycerophosphocholine (Delta 5, 8, 11, 14, 17), Sn1-Lpc (20:5), Vescicular | 1-Eicosapentenoylglycerophosphocholine (Delta 5, 8, 11, 14, 17), Sn1-Lpc (20:5) [extracellular space] → 1-Eicosapentenoylglycerophosphocholine (Delta 5, 8, 11, 14, 17), Sn1-Lpc (20:5) [cytosol] | several | 3.6.3.44, 3.6.3.1 | - | 10856719
Transport of 1-Docosatetraenoylglycerophosphocholine (Delta 7, 10, 13, 16), Sn1-Lpc (22:4) | H2O [cytosol] + ATP [cytosol] + 1-Docosatetraenoylglycerophosphocholine (Delta 7, 10, 13, 16), Sn1-Lpc (22:4) [cytosol] → H+ [cytosol] + ADP [cytosol] + Orthophosphate [cytosol] + 1-Docosatetraenoylglycerophosphocholine (Delta 7, 10, 13, 16), Sn1-Lpc (22:4) [extracellular space] | several | 3.6.3.44, 3.6.3.1 | ABCB4 or ABCA1 or ATP8B1 or ATP8B2 or ATP10A | 9070263, 11355874, 25947375
Transport of 1-Docosatetraenoylglycerophosphocholine (Delta 7, 10, 13, 16), Sn1-Lpc (22:4), Vescicular | 1-Docosatetraenoylglycerophosphocholine (Delta 7, 10, 13, 16), Sn1-Lpc (22:4) [extracellular space] → 1-Docosatetraenoylglycerophosphocholine (Delta 7, 10, 13, 16), Sn1-Lpc (22:4) [cytosol] | several | 3.6.3.44, 3.6.3.1 | - | 10856719
Transport of 1-Docosapentenoylglycerophosphocholine (Delta 7, 10, 13, 16, 19), Sn1-Lpc (22:5)-W3 | H2O [cytosol] + ATP [cytosol] + 1-Docosapentenoylglycerophosphocholine (Delta 7, 10, 13, 16, 19), Sn1-Lpc (22:5)-W3 [cytosol] → H+ [cytosol] + ADP [cytosol] + Orthophosphate [cytosol] + 1-Docosapentenoylglycerophosphocholine (Delta 7, 10, 13, 16, 19), Sn1-Lpc (22:5)-W3 [extracellular space] | several | 3.6.3.44, 3.6.3.1 | ABCB4 or ABCA1 or ATP8B1 or ATP8B2 or ATP10A | 9070263, 11355874, 25947375
Transport of 1-Docosapentenoylglycerophosphocholine (Delta 7, 10, 13, 16, 19), Sn1-Lpc (22:5)-W3, Vescicular | 1-Docosapentenoylglycerophosphocholine (Delta 7, 10, 13, 16, 19), Sn1-Lpc (22:5)-W3 [extracellular space] → 1-Docosapentenoylglycerophosphocholine (Delta 7, 10, 13, 16, 19), Sn1-Lpc (22:5)-W3 [cytosol] | several | 3.6.3.44, 3.6.3.1 | - | 10856719
Transport of 1-Docosapentenoylglycerophosphocholine (Delta 4, 7, 10, 13, 16), Sn1-Lpc (22:5)-W6 | H2O [cytosol] + ATP [cytosol] + 1-Docosapentenoylglycerophosphocholine (Delta 4, 7, 10, 13, 16), Sn1-Lpc (22:5)-W6 [cytosol] → H+ [cytosol] + ADP [cytosol] + Orthophosphate [cytosol] + 1-Docosapentenoylglycerophosphocholine (Delta 4, 7, 10, 13, 16), Sn1-Lpc (22:5)-W6 [extracellular space] | several | 3.6.3.44, 3.6.3.1 | ABCB4 or ABCA1 or ATP8B1 or ATP8B2 or ATP10A | 9070263, 11355874, 25947375
Transport of 1-Docosapentenoylglycerophosphocholine (Delta 4, 7, 10, 13, 16), Sn1-Lpc (22:5)-W6, Vescicular | 1-Docosapentenoylglycerophosphocholine (Delta 4, 7, 10, 13, 16), Sn1-Lpc (22:5)-W6 [extracellular space] → 1-Docosapentenoylglycerophosphocholine (Delta 4, 7, 10, 13, 16), Sn1-Lpc (22:5)-W6 [cytosol] | several | 3.6.3.44, 3.6.3.1 | - | 10856719
Transport of 1-Lignocericylglycerophosphocholine (24:0), Lysopc A C24 | H2O [cytosol] + ATP [cytosol] + 1-Lignocericylglycerophosphocholine (24:0), Lysopc A C24 [cytosol] → H+ [cytosol] + ADP [cytosol] + Orthophosphate [cytosol] + 1-Lignocericylglycerophosphocholine (24:0), Lysopc A C24 [extracellular space] | several | 3.6.3.44, 3.6.3.1 | ABCB4 or ABCA1 or ATP8B1 or ATP8B2 or ATP10A | 9070263, 11355874, 25947375
Transport of 1-Lignocericylglycerophosphocholine (24:0), Lysopc A C24, Vescicular | 1-Lignocericylglycerophosphocholine (24:0), Lysopc A C24 [extracellular space] → 1-Lignocericylglycerophosphocholine (24:0), Lysopc A C24 [cytosol] | several | 3.6.3.44, 3.6.3.1 | - | 10856719
Transport of 1-Oleoylglycerophosphocholine (Delta 9) | H2O [cytosol] + ATP [cytosol] + 1-Oleoylglycerophosphocholine (Delta 9) [cytosol] → H+ [cytosol] + ADP [cytosol] + Orthophosphate [cytosol] + 1-Oleoylglycerophosphocholine (Delta 9) [extracellular space] | several | 3.6.3.44, 3.6.3.1 | ABCB4 or ABCA1 or ATP8B1 or ATP8B2 or ATP10A | 9070263, 11355874, 25947375
Transport of 1-Oleoylglycerophosphocholine (Delta 9), Vescicular | 1-Oleoylglycerophosphocholine (Delta 9) [extracellular space] → 1-Oleoylglycerophosphocholine (Delta 9) [cytosol] | several | 3.6.3.44, 3.6.3.1 | - | 10856719
Transport of 1-Palmitoleoylglycerophosphocholine (Delta 9) | H2O [cytosol] + ATP [cytosol] + 1-Palmitoleoylglycerophosphocholine (Delta 9) [cytosol] → H+ [cytosol] + ADP [cytosol] + Orthophosphate [cytosol] + 1-Palmitoleoylglycerophosphocholine (Delta 9) [extracellular space] | several | 3.6.3.44, 3.6.3.1 | ABCB4 or ABCA1 or ATP8B1 or ATP8B2 or ATP10A | 9070263, 11355874, 25947375
Transport of 1-Palmitoleoylglycerophosphocholine (Delta 9), Vescicular | 1-Palmitoleoylglycerophosphocholine (Delta 9) [extracellular space] → 1-Palmitoleoylglycerophosphocholine (Delta 9) [cytosol] | several | 3.6.3.44, 3.6.3.1 | - | 10856719
Transport of 1-Stearoylglycerophosphocholine | H2O [cytosol] + ATP [cytosol] + 1-Stearoylglycerophosphocholine [cytosol] → H+ [cytosol] + ADP [cytosol] + Orthophosphate [cytosol] + 1-Stearoylglycerophosphocholine [extracellular space] | several | 3.6.3.44, 3.6.3.1 | ABCB4 or ABCA1 or ATP8B1 or ATP8B2 or ATP10A | 9070263, 11355874, 25947375
Transport of 1-Stearoylglycerophosphocholine, Vescicular | 1-Stearoylglycerophosphocholine [extracellular space] → 1-Stearoylglycerophosphocholine [cytosol] | several | 3.6.3.44, 3.6.3.1 | - | 10856719
Transport of 1-Didecanoylglycerophosphoethanolamine (C12:0 Pe) | H2O [cytosol] + ATP [cytosol] + 1-Didecanoylglycerophosphoethanolamine (C12:0 Pe) [cytosol] → H+ [cytosol] + ADP [cytosol] + Orthophosphate [cytosol] + 1-Didecanoylglycerophosphoethanolamine (C12:0 Pe) [extracellular space] | several | 3.6.3.1 | ATP11A or ATP11C | 25947375
Transport of 1-Didecanoylglycerophosphoethanolamine (C12:0 Pe), Vescicular | 1-Didecanoylglycerophosphoethanolamine (C12:0 Pe) [extracellular space] → 1-Didecanoylglycerophosphoethanolamine (C12:0 Pe) [cytosol] | several | 3.6.3.44, 3.6.3.1 | - | 10856719
Transport of 1-Tridecanoylglycerophosphoethanolamine (C13:0 Pe) | H2O [cytosol] + ATP [cytosol] + 1-Tridecanoylglycerophosphoethanolamine (C13:0 Pe) [cytosol] → H+ [cytosol] + ADP [cytosol] + Orthophosphate [cytosol] + 1-Tridecanoylglycerophosphoethanolamine (C13:0 Pe) [extracellular space] | several | 3.6.3.1 | ATP11A or ATP11C | 25947375
Transport of 1-Tridecanoylglycerophosphoethanolamine (C13:0 Pe), Vescicular | 1-Tridecanoylglycerophosphoethanolamine (C13:0 Pe) [extracellular space] → 1-Tridecanoylglycerophosphoethanolamine (C13:0 Pe) [cytosol] | several | 3.6.3.44, 3.6.3.1 | - | 10856719
Transport of 1-Myristoylglycerophosphoethanolamine (C14:0 Pe) | H2O [cytosol] + ATP [cytosol] + 1-Myristoylglycerophosphoethanolamine (C14:0 Pe) [cytosol] → H+ [cytosol] + ADP [cytosol] + Orthophosphate [cytosol] + 1-Myristoylglycerophosphoethanolamine (C14:0 Pe) [extracellular space] | several | 3.6.3.1 | ATP11A or ATP11C | 25947375
Transport of 1-Myristoylglycerophosphoethanolamine (C14:0 Pe), Vescicular | 1-Myristoylglycerophosphoethanolamine (C14:0 Pe) [extracellular space] → 1-Myristoylglycerophosphoethanolamine (C14:0 Pe) [cytosol] | several | 3.6.3.44, 3.6.3.1 | - | 10856719
Transport of 1-Pentadecanoylglycerophosphoethanolamine (C15:0 Pe) | H2O [cytosol] + ATP [cytosol] + 1-Pentadecanoylglycerophosphoethanolamine (C15:0 Pe) [cytosol] → H+ [cytosol] + ADP [cytosol] + Orthophosphate [cytosol] + 1-Pentadecanoylglycerophosphoethanolamine (C15:0 Pe) [extracellular space] | several | 3.6.3.1 | ATP11A or ATP11C | 25947375
Transport of 1-Pentadecanoylglycerophosphoethanolamine (C15:0 Pe), Vescicular | 1-Pentadecanoylglycerophosphoethanolamine (C15:0 Pe) [extracellular space] → 1-Pentadecanoylglycerophosphoethanolamine (C15:0 Pe) [cytosol] | several | 3.6.3.44, 3.6.3.1 | - | 10856719
Transport of 1-Hexadecenoylglycerophosphoethanolamine (C16:1 Pe, Delta 9) | H2O [cytosol] + ATP [cytosol] + 1-Hexadecenoylglycerophosphoethanolamine (C16:1 Pe, Delta 9) [cytosol] → H+ [cytosol] + ADP [cytosol] + Orthophosphate [cytosol] + 1-Hexadecenoylglycerophosphoethanolamine (C16:1 Pe, Delta 9) [extracellular space] | several | 3.6.3.1 | ATP11A or ATP11C | 25947375
Transport of 1-Hexadecenoylglycerophosphoethanolamine (C16:1 Pe, Delta 9), Vescicular | 1-Hexadecenoylglycerophosphoethanolamine (C16:1 Pe, Delta 9) [extracellular space] → 1-Hexadecenoylglycerophosphoethanolamine (C16:1 Pe, Delta 9) [cytosol] | several | 3.6.3.44, 3.6.3.1 | - | 10856719
Transport of 1-Heptadecanoylglycerophosphoethanolamine (C17:0 Pe) | H2O [cytosol] + ATP [cytosol] + 1-Heptadecanoylglycerophosphoethanolamine (C17:0 Pe) [cytosol] → H+ [cytosol] + ADP [cytosol] + Orthophosphate [cytosol] + 1-Heptadecanoylglycerophosphoethanolamine (C17:0 Pe) [extracellular space] | several | 3.6.3.1 | ATP11A or ATP11C | 25947375
Transport of 1-Heptadecanoylglycerophosphoethanolamine (C17:0 Pe), Vescicular | 1-Heptadecanoylglycerophosphoethanolamine (C17:0 Pe) [extracellular space] → 1-Heptadecanoylglycerophosphoethanolamine (C17:0 Pe) [cytosol] | several | 3.6.3.44, 3.6.3.1 | - | 10856719
1-Eicosatrienoylglycerophosphoethanolamine (Delta 11, 14, 17), Lpe (20:3) | H2O [cytosol] + ATP [cytosol] + 1-Eicosatrienoylglycerophosphoethanolamine (Delta 11, 14, 17), Lpe (20:3) [cytosol] → H+ [cytosol] + ADP [cytosol] + Orthophosphate [cytosol] + 1-Eicosatrienoylglycerophosphoethanolamine (Delta 11, 14, 17), Lpe (20:3) [extracellular space] | several | 3.6.3.1 | ATP11A or ATP11C | 25947375
1-Eicosatrienoylglycerophosphoethanolamine (Delta 11, 14, 17), Lpe (20:3), Vescicular | 1-Eicosatrienoylglycerophosphoethanolamine (Delta 11, 14, 17), Lpe (20:3) [extracellular space] → 1-Eicosatrienoylglycerophosphoethanolamine (Delta 11, 14, 17), Lpe (20:3) [cytosol] | several | 3.6.3.44, 3.6.3.1 | - | 10856719
Transport of 1-Docosahexenoylglyceroethanolamine (Delta 4, 7, 10, 13, 16, 19), Lpe (22:6) | H2O [cytosol] + ATP [cytosol] + 1-Docosahexenoylglyceroethanolamine (Delta 4, 7, 10, 13, 16, 19), Lpe (22:6) [cytosol] → H+ [cytosol] + ADP [cytosol] + Orthophosphate [cytosol] + 1-Docosahexenoylglyceroethanolamine (Delta 4, 7, 10, 13, 16, 19), Lpe (22:6) [extracellular space] | several | 3.6.3.1 | ATP11A or ATP11C | 25947375
Transport of 1-Docosahexenoylglyceroethanolamine (Delta 4, 7, 10, 13, 16, 19), Lpe (22:6), Vescicular | 1-Docosahexenoylglyceroethanolamine (Delta 4, 7, 10, 13, 16, 19), Lpe (22:6) [extracellular space] → 1-Docosahexenoylglyceroethanolamine (Delta 4, 7, 10, 13, 16, 19), Lpe (22:6) [cytosol] | several | 3.6.3.44, 3.6.3.1 | - | 10856719
Transport of 2-Linoleoylglycerophosphoethanolamine | H2O [cytosol] + ATP [cytosol] + 2-Linoleoylglycerophosphoethanolamine [cytosol] → H+ [cytosol] + ADP [cytosol] + Orthophosphate [cytosol] + 2-Linoleoylglycerophosphoethanolamine [extracellular space] | several | 3.6.3.1 | ATP11A or ATP11C | 25947375
Transport of 2-Linoleoylglycerophosphoethanolamine, Vescicular | 2-Linoleoylglycerophosphoethanolamine [extracellular space] → 2-Linoleoylglycerophosphoethanolamine [cytosol] | several | 3.6.3.44, 3.6.3.1 | - | 10856719
Transport of 1-Arachidonoyl-Sn-Glycero-3-Phosphoethanolamine | H2O [cytosol] + ATP [cytosol] + 1-Arachidonoyl-Sn-Glycero-3-Phosphoethanolamine [cytosol] → H+ [cytosol] + ADP [cytosol] + Orthophosphate [cytosol] + 1-Arachidonoyl-Sn-Glycero-3-Phosphoethanolamine [extracellular space] | several | 3.6.3.1 | ATP11A or ATP11C | 25947375
Transport of 1-Arachidonoyl-Sn-Glycero-3-Phosphoethanolamine, Vescicular | 1-Arachidonoyl-Sn-Glycero-3-Phosphoethanolamine [extracellular space] → 1-Arachidonoyl-Sn-Glycero-3-Phosphoethanolamine [cytosol] | several | 3.6.3.44, 3.6.3.1 | - | 10856719
Transport of 1-Dihomo-Linolenoylglycerophosphoethanolamine (20:3, Delta 8, 11, 14) | H2O [cytosol] + ATP [cytosol] + 1-Dihomo-Linolenoylglycerophosphoethanolamine (20:3, Delta 8, 11, 14) [cytosol] → H+ [cytosol] + ADP [cytosol] + Orthophosphate [cytosol] + 1-Dihomo-Linolenoylglycerophosphoethanolamine (20:3, Delta 8, 11, 14) [extracellular space] | several | 3.6.3.1 | ATP11A or ATP11C | 25947375
Transport of 1-Dihomo-Linolenoylglycerophosphoethanolamine (20:3, Delta 8, 11, 14), Vescicular | 1-Dihomo-Linolenoylglycerophosphoethanolamine (20:3, Delta 8, 11, 14) [extracellular space] → 1-Dihomo-Linolenoylglycerophosphoethanolamine (20:3, Delta 8, 11, 14) [cytosol] | several | 3.6.3.44, 3.6.3.1 | - | 10856719
Transport of 1-Linoleoylglycerophosphoethanolamine (Delta 9, 12) | H2O [cytosol] + ATP [cytosol] + 1-Linoleoylglycerophosphoethanolamine (Delta 9,12) [cytosol] → H+ [cytosol] + ADP [cytosol] + Orthophosphate [cytosol] + 1-Linoleoylglycerophosphoethanolamine (Delta 9,12) [extracellular space] | several | 3.6.3.1 | ATP11A or ATP11C | 25947375
Transport of 1-Linoleoylglycerophosphoethanolamine (Delta 9, 12), Vescicular | 1-Linoleoylglycerophosphoethanolamine (Delta 9,12) [extracellular space] → 1-Linoleoylglycerophosphoethanolamine (Delta 9,12) [cytosol] | several | 3.6.3.44, 3.6.3.1 | - | 10856719
Transport of 1-Palmitoylglycerophosphoethanolamine | H2O [cytosol] + ATP [cytosol] + 1-Palmitoylglycerophosphoethanolamine [cytosol] → H+ [cytosol] + ADP [cytosol] + Orthophosphate [cytosol] + 1-Palmitoylglycerophosphoethanolamine [extracellular space] | several | 3.6.3.1 | ATP11A or ATP11C | 25947375
Transport of 1-Palmitoylglycerophosphoethanolamine, Vescicular | 1-Palmitoylglycerophosphoethanolamine [extracellular space] → 1-Palmitoylglycerophosphoethanolamine [cytosol] | several | 3.6.3.1 | - | 10856719
Transport of 1-Oleoylglycerophosphoethanolamine (Delta 9) | H2O [cytosol] + ATP [cytosol] + 1-Oleoylglycerophosphoethanolamine (Delta 9) [cytosol] → H+ [cytosol] + ADP [cytosol] + Orthophosphate [cytosol] + 1-Oleoylglycerophosphoethanolamine (Delta 9) [extracellular space] | several | 3.6.3.1 | ATP11A or ATP11C | 25947375
Transport of 1-Oleoylglycerophosphoethanolamine (Delta 9), Vescicular | 1-Oleoylglycerophosphoethanolamine (Delta 9) [extracellular space] → 1-Oleoylglycerophosphoethanolamine (Delta 9) [cytosol] | several | 3.6.3.1 | - | 10856719
Transport of 1-Palmitoylglycerophosphocholine | H2O [cytosol] + ATP [cytosol] + 1-Palmitoylglycerophosphocholine [cytosol] → H+ [cytosol] + ADP [cytosol] + Orthophosphate [cytosol] + 1-Palmitoylglycerophosphocholine [extracellular space] | several | 3.6.3.44, 3.6.3.1 | ABCB4 or ABCA1 or ATP8B1 or ATP8B2 or ATP10A | 9070263, 11355874, 25947375
Transport of 1-Palmitoylglycerophosphocholine, Vescicular | 1-Palmitoylglycerophosphocholine [extracellular space] → 1-Palmitoylglycerophosphocholine [cytosol] | several | 3.6.3.44, 3.6.3.1 | - | 10856719
Transport of 1-Stearoylglycerophosphoethanolamine | H2O [cytosol] + ATP [cytosol] + 1-Stearoylglycerophosphoethanolamine [cytosol] → H+ [cytosol] + ADP [cytosol] + Orthophosphate [cytosol] + 1-Stearoylglycerophosphoethanolamine [extracellular space] | several | 3.6.3.1 | ATP11A or ATP11C | 25947375
Transport of 1-Stearoylglycerophosphoethanolamine, Vescicular | 1-Stearoylglycerophosphoethanolamine [extracellular space] → 1-Stearoylglycerophosphoethanolamine [cytosol] | several | 3.6.3.1 | - | 10856719
Transport of Sphingomyelin (D18:0/24:1) | Sm (D18:0/24:1), Sphingomyelin [cytosol] → Sm (D18:0/24:1), Sphingomyelin [extracellular space] | several | - | - | -
Transport of Sphingomyelin (D18:0/24:1) Vescicular Transport | Sm (D18:0/24:1), Sphingomyelin [extracellular space] → Sm (D18:0/24:1), Sphingomyelin [cytosol] | several | 3.6.3.1 | - | 11581500, 10856719
Transport of Sphingomyelin (D18:0/24:1), Active Transport | H2O [cytosol] + ATP [cytosol] + Sm (D18:0/24:1), Sphingomyelin [cytosol] → H+ [cytosol] + ADP [cytosol] + Orthophosphate [cytosol] + Sm (D18:0/24:1), Sphingomyelin [extracellular space] | several | 3.6.3.44 | ABCB1 or ABCC1 | -
Transport of Sphingomyelin (D18:1/14:0) | Sm (D18:1/14:0), Sphingomyelin [cytosol] → Sm (D18:1/14:0), Sphingomyelin [extracellular space] | several | - | - | -
Transport of Sphingomyelin (D18:1/14:0), Vescicular Transport | Sm (D18:1/14:0), Sphingomyelin [extracellular space] → Sm (D18:1/14:0), Sphingomyelin [cytosol] | several | 3.6.3.1 | - | 11581500, 10856719
Transport of Sphingomyelin (D18:1/14:0), Active Transport | H2O [cytosol] + ATP [cytosol] + Sm (D18:1/14:0), Sphingomyelin [cytosol] → H+ [cytosol] + ADP [cytosol] + Orthophosphate [cytosol] + Sm (D18:1/14:0), Sphingomyelin [extracellular space] | several | 3.6.3.44 | ABCB1 or ABCC1 | -
Transport of Sphingomyelin (D18:1/15:0) | Sm (D18:1/15:0), Sphingomyelin [cytosol] → Sm (D18:1/15:0), Sphingomyelin [extracellular space] | several | - | - | -
Transport of Sphingomyelin (D18:1/15:0), Vescicular Transport | Sm (D18:1/15:0), Sphingomyelin [extracellular space] → Sm (D18:1/15:0), Sphingomyelin [cytosol] | several | 3.6.3.1 | - | 11581500, 10856719
Transport of Sphingomyelin (D18:1/15:0), Active Transport | H2O [cytosol] + ATP [cytosol] + Sm (D18:1/15:0), Sphingomyelin [cytosol] → H+ [cytosol] + ADP [cytosol] + Orthophosphate [cytosol] + Sm (D18:1/15:0), Sphingomyelin [extracellular space] | several | 3.6.3.44 | ABCB1 or ABCC1 | -
Transport of Sphingomyelin (D18:1/16:0) | Sm (D18:1/16:0), Sphingomyelin [cytosol] → Sm (D18:1/16:0), Sphingomyelin [extracellular space] | several | - | - | -
Transport of Sphingomyelin (D18:1/16:0), Vescicular Transport | Sm (D18:1/16:0), Sphingomyelin [extracellular space] → Sm (D18:1/16:0), Sphingomyelin [cytosol] | several | 3.6.3.1 | - | 11581500, 10856719
Transport of Sphingomyelin (D18:1/16:0), Active Transport | H2O [cytosol] + ATP [cytosol] + Sm (D18:1/16:0), Sphingomyelin [cytosol] → H+ [cytosol] + ADP [cytosol] + Orthophosphate [cytosol] + Sm (D18:1/16:0), Sphingomyelin [extracellular space] | several | 3.6.3.44 | ABCB1 or ABCC1 | -
Transport of Sphingomyelin (D18:1/16:1) | Sm (D18:1/16:1), Sphingomyelin [cytosol] → Sm (D18:1/16:1), Sphingomyelin [extracellular space] | several | - | - | -
Transport of Sphingomyelin (D18:1/16:1), Vescicular Transport | Sm (D18:1/16:1), Sphingomyelin [extracellular space] → Sm (D18:1/16:1), Sphingomyelin [cytosol] | several | 3.6.3.1 | - | 11581500, 10856719
Transport of Sphingomyelin (D18:1/16:1), Active Transport | H2O [cytosol] + ATP [cytosol] + Sm (D18:1/16:1), Sphingomyelin [cytosol] → H+ [cytosol] + ADP [cytosol] + Orthophosphate [cytosol] + Sm (D18:1/16:1), Sphingomyelin [extracellular space] | several | 3.6.3.44 | ABCB1 or ABCC1 | -
Transport of Sphingomyelin (D18:1/17:0) | Sm (D18:1/17:0), Sphingomyelin [cytosol] → Sm (D18:1/17:0), Sphingomyelin [extracellular space] | several | - | - | -
Transport of Sphingomyelin (D18:1/17:0), Vescicular | Sm (D18:1/17:0), Sphingomyelin [extracellular space] → Sm (D18:1/17:0), Sphingomyelin [cytosol] | several | 3.6.3.1 | - | 11581500, 10856719
Transport of Sphingomyelin (D18:1/17:0), Active | H2O [cytosol] + ATP [cytosol] + Sm (D18:1/17:0), Sphingomyelin [cytosol] → H+ [cytosol] + ADP [cytosol] + Orthophosphate [cytosol] + Sm (D18:1/17:0), Sphingomyelin [extracellular space] | several | 3.6.3.44 | ABCB1 or ABCC1 | -
Transport of Sphingomyelin (D18:1/18:0) | Sm (D18:1/18:0), Sphingomyelin [cytosol] → Sm (D18:1/18:0), Sphingomyelin [extracellular space] | several | - | - | -
Transport of Sphingomyelin (D18:1/18:0), Vescicular | Sm (D18:1/18:0), Sphingomyelin [extracellular space] → Sm (D18:1/18:0), Sphingomyelin [cytosol] | several | - | - | 11581500, 10856719
Transport of Sphingomyelin (D18:1/18:0), Active | H2O [cytosol] + ATP [cytosol] + Sm (D18:1/18:0), Sphingomyelin [cytosol] → H+ [cytosol] + ADP [cytosol] + Orthophosphate [cytosol] + Sm (D18:1/18:0), Sphingomyelin [extracellular space] | several | 3.6.3.44 | ABCB1 or ABCC1 | -
Transport of Sphingomyelin (D18:1/18:1) | Sm (D18:1/18:1), Sphingomyelin [cytosol] → Sm (D18:1/18:1), Sphingomyelin [extracellular space] | several | - | - | -
Transport of Sphingomyelin (D18:1/18:1), Vescicular | Sm (D18:1/18:1), Sphingomyelin [extracellular space] → Sm (D18:1/18:1), Sphingomyelin [cytosol] | several | - | - | 11581500, 10856719
Transport of Sphingomyelin (D18:1/18:1), Active | H2O [cytosol] + ATP [cytosol] + Sm (D18:1/18:1), Sphingomyelin [cytosol] → H+ [cytosol] + ADP [cytosol] + Orthophosphate [cytosol] + Sm (D18:1/18:1), Sphingomyelin [extracellular space] | several | 3.6.3.44 | ABCB1 or ABCC1 | -
Transport of Sphingomyelin (D18:1/20:0) | Sm (D18:1/20:0), Sphingomyelin [cytosol] → Sm (D18:1/20:0), Sphingomyelin [extracellular space] | several | - | - | -
Transport of Sphingomyelin (D18:1/20:0), Vescicular | Sm (D18:1/20:0), Sphingomyelin [extracellular space] → Sm (D18:1/20:0), Sphingomyelin [cytosol] | several | - | - | 11581500, 10856719
Transport of Sphingomyelin (D18:1/20:0), Active | H2O [cytosol] + ATP [cytosol] + Sm (D18:1/20:0), Sphingomyelin [cytosol] → H+ [cytosol] + ADP [cytosol] + Orthophosphate [cytosol] + Sm (D18:1/20:0), Sphingomyelin [extracellular space] | several | 3.6.3.44 | ABCB1 or ABCC1 | -
Transport of Sphingomyelin (D18:1/20:1) | Sm (D18:1/20:1), Sphingomyelin [cytosol] → Sm (D18:1/20:1), Sphingomyelin [extracellular space] | several | - | - | -
Transport of Sphingomyelin (D18:1/20:1), Vescicular | Sm (D18:1/20:1), Sphingomyelin [extracellular space] → Sm (D18:1/20:1), Sphingomyelin [cytosol] | several | - | - | 11581500, 10856719
Transport of Sphingomyelin (D18:1/20:1), Active | H2O [cytosol] + ATP [cytosol] + Sm (D18:1/20:1), Sphingomyelin [cytosol] → H+ [cytosol] + ADP [cytosol] + Orthophosphate [cytosol] + Sm (D18:1/20:1), Sphingomyelin [extracellular space] | several | 3.6.3.44 | ABCB1 or ABCC1 | -
Transport of Sphingomyelin (D18:1/21:0) | Sm (D18:1/21:0), Sphingomyelin [cytosol] → Sm (D18:1/21:0), Sphingomyelin [extracellular space] | several | - | - | -
Transport of Sphingomyelin (D18:1/21:0), Vescicular | Sm (D18:1/21:0), Sphingomyelin [extracellular space] → Sm (D18:1/21:0), Sphingomyelin [cytosol] | several | - | - | 11581500, 10856719
Transport of Sphingomyelin (D18:1/21:0), Active | H2O [cytosol] + ATP [cytosol] + Sm (D18:1/21:0), Sphingomyelin [cytosol] → H+ [cytosol] + ADP [cytosol] + Orthophosphate [cytosol] + Sm (D18:1/21:0), Sphingomyelin [extracellular space] | several | 3.6.3.44 | ABCB1 or ABCC1 | -
Transport of Sphingomyelin (D18:1/22:0) | Sm (D18:1/22:0), Sphingomyelin [cytosol] → Sm (D18:1/22:0), Sphingomyelin [extracellular space] | several | - | - | -
Transport of Sphingomyelin (D18:1/22:0), Vescicular Transport | Sm (D18:1/22:0), Sphingomyelin [extracellular space] → Sm (D18:1/22:0), Sphingomyelin [cytosol] | several | - | - | 11581500, 10856719
Transport of Sphingomyelin (D18:1/22:0), Active Transport | H2O [cytosol] + ATP [cytosol] + Sm (D18:1/22:0), Sphingomyelin [cytosol] → H+ [cytosol] + ADP [cytosol] + Orthophosphate [cytosol] + Sm (D18:1/22:0), Sphingomyelin [extracellular space] | several | 3.6.3.44 | ABCB1 or ABCC1 | -
Transport of Sphingomyelin (D18:1/22:1) | Sm (D18:1/22:1), Sphingomyelin [cytosol] → Sm (D18:1/22:1), Sphingomyelin [extracellular space] | several | - | - | -
Transport of Sphingomyelin (D18:1/22:1), Vescicular | Sm (D18:1/22:1), Sphingomyelin [extracellular space] → Sm (D18:1/22:1), Sphingomyelin [cytosol] | several | - | - | 11581500, 10856719
Transport of Sphingomyelin (D18:1/22:1), Active | H2O [cytosol] + ATP [cytosol] + Sm (D18:1/22:1), Sphingomyelin [cytosol] → H+ [cytosol] + ADP [cytosol] + Orthophosphate [cytosol] + Sm (D18:1/22:1), Sphingomyelin [extracellular space] | several | 3.6.3.44 | ABCB1 or ABCC1 | -
Transport of Sphingomyelin (D18:1/23:0) | Sm (D18:1/23:0), Sphingomyelin [cytosol] → Sm (D18:1/23:0), Sphingomyelin [extracellular space] | several | - | - | -
Transport of Sphingomyelin (D18:1/23:0), Vescicular | Sm (D18:1/23:0), Sphingomyelin [extracellular space] → Sm (D18:1/23:0), Sphingomyelin [cytosol] | several | - | - | 11581500, 10856719
Transport of Sphingomyelin (D18:1/23:0), Active | H2O [cytosol] + ATP [cytosol] + Sm (D18:1/23:0), Sphingomyelin [cytosol] → H+ [cytosol] + ADP [cytosol] + Orthophosphate [cytosol] + Sm (D18:1/23:0), Sphingomyelin [extracellular space] | several | 3.6.3.44 | ABCB1 or ABCC1 | -
Transport of Sphingomyelin (D18:0/24:0) | Sm (D18:0/24:0), Sphingomyelin [cytosol] → Sm (D18:0/24:0), Sphingomyelin [extracellular space] | several | - | - | -
Transport of Sphingomyelin (D18:0/24:0), Vescicular Transport | Sm (D18:0/24:0), Sphingomyelin [extracellular space] → Sm (D18:0/24:0), Sphingomyelin [cytosol] | several | - | - | 11581500, 10856719
Transport of Sphingomyelin (D18:0/24:0), Active Transport | H2O [cytosol] + ATP [cytosol] + Sm (D18:0/24:0), Sphingomyelin [cytosol] → H+ [cytosol] + ADP [cytosol] + Orthophosphate [cytosol] + Sm (D18:0/24:0), Sphingomyelin [extracellular space] | several | 3.6.3.44 | ABCB1 or ABCC1 | -
Transport of Sphingomyelin (D18:0/25:0) | Sm (D18:0/25:0), Sphingomyelin [cytosol] → Sm (D18:0/25:0), Sphingomyelin [extracellular space] | several | - | - | -
Transport of Sphingomyelin (D18:0/25:0), Vescicular Transport | Sm (D18:0/25:0), Sphingomyelin [extracellular space] → Sm (D18:0/25:0), Sphingomyelin [cytosol] | several | - | - | 11581500, 10856719
Transport of Sphingomyelin (D18:0/25:0), Active Transport | H2O [cytosol] + ATP [cytosol] + Sm (D18:0/25:0), Sphingomyelin [cytosol] → H+ [cytosol] + ADP [cytosol] + Orthophosphate [cytosol] + Sm (D18:0/25:0), Sphingomyelin [extracellular space] | several | 3.6.3.44 | ABCB1 or ABCC1 | -
Transport of 2-Hydroxy-Isocaproate, Extracellular, Uptake | 2-Hydroxy-Isocaproate [extracellular space] → 2-Hydroxy-Isocaproate [cytosol] | several | 3.6.3.44 | - | -
Transport of 2-Hydroxy-Isocaproate, Extracellular, Secretion | 2-Hydroxy-Isocaproate [cytosol] → 2-Hydroxy-Isocaproate [extracellular space] | several | - | - | -
Facilitated Diffusion via Aquaporin into Extracellular Space | Methylammonium [cytosol] ⇌ Methylammonium [extracellular space] | several | 3.6.3.44 | AQP8 | 15948717
Transport via Proton Antiport (Ammonium Transporter Rh Type C Or Type B) into Extracellular Space | H+ [cytosol] + Methylammonium [extracellular space] ⇌ H+ [extracellular space] + Methylammonium [cytosol] | several | - | RHBG or RHCG | -
Transport by Atb Binding Cassette Transporter ABCc2 into Extracellular Space | H2O [cytosol] + ATP [cytosol] + Coproporphyrin I [cytosol] → H+ [cytosol] + ADP [cytosol] + Orthophosphate [cytosol] + Coproporphyrin I [extracellular space] | several | 3.6.3.44 | ABCC2 | 19656454
Transport by OATP1B Carriers into Extracellular Space | Bicarbonate [cytosol] + Coproporphyrin I [extracellular space] → Bicarbonate [extracellular space] + Coproporphyrin I [cytosol] | several | - | SLCO1B1 or SLCO1B3 | 26383540
Passive Diffusion into Extracellular Space | Coproporphyrin I [cytosol] → Coproporphyrin I [extracellular space] | several | - | - | 5080415
Transport by OATP1B Carriers into Extracellular Space | Bicarbonate [cytosol] + Coproporphyrin Iii [extracellular space] → Bicarbonate [extracellular space] + Coproporphyrin Iii [cytosol] | several | 3.6.3.44 | SLCO1B1 or SLCO1B3 or SLCO2B1 | 26383540
Transport by Atb Binding Cassette Transporter ABCc2 into Extracellular Space | H2O [cytosol] + ATP [cytosol] + Coproporphyrin Iii [cytosol] → H+ [cytosol] + ADP [cytosol] + Orthophosphate [cytosol] + Coproporphyrin Iii [extracellular space] | several | - | ABCC2 or ABCB6 | 19656454, 25573285
Passive Diffusion into Extracellular Space | Coproporphyrin Iii [cytosol] → Coproporphyrin Iii [extracellular space] | several | - | - | 5080415
Uptake via Octn2 Transporter into Extracellular Space | Sodium [extracellular space] + Trans-Hexadec-2-Enoyl Carnitine [extracellular space] → Sodium [cytosol] + Trans-Hexadec-2-Enoyl Carnitine [cytosol] | several | - | SLC22A5 or SLC1A5 | 9685390, 11306651
Passive Diffusion into Extracellular Space | Trans-Hexadec-2-Enoyl Carnitine [cytosol] ⇌ Trans-Hexadec-2-Enoyl Carnitine [extracellular space] | several | - | - | 26037250
Transport As Vitamin D | Calcitriol [extracellular space] → Calcitriol [cytosol] | several | - | SCARB1 or CD36 or NPC1L1 | -
Assumed Passive Diffusion into Extracellular Space | Calcitriol [cytosol] → Calcitriol [extracellular space] | several | - | - | -
Transport of Apo B, Extracellular | ApoB100 [cytosol] → ApoB100 [extracellular space] | several | - | - | -
Transport of Apo B, Extracellular | ApoB100 [extracellular space] → ApoB100 [cytosol] | several | - | - | -
Transport of Apo C1, Extracellular | ApoC1 [cytosol] → ApoC1 [extracellular space] | several | - | - | -
Transport of Apo C1, Extracellular | ApoC1 [extracellular space] → ApoC1 [cytosol] | several | - | - | -
Transport of Apo C2, Extracellular | ApoC2 [cytosol] → ApoC2 [extracellular space] | several | - | - | -
Transport of Apo C2, Extracellular | ApoC2 [extracellular space] → ApoC2 [cytosol] | several | - | - | -
Transport of Apo C3, Extracellular | ApoC3 [cytosol] → ApoC3 [extracellular space] | several | - | - | -
Transport of Apo C3, Extracellular | ApoC3 [extracellular space] → ApoC3 [cytosol] | several | - | - | -
Transport of Apo E, Extracellular | ApoE [cytosol] → ApoE [extracellular space] | several | - | - | -
Transport of Apo E, Extracellular | ApoE [extracellular space] → ApoE [cytosol] | several | - | - | -
HMR 9581 | Guanidine [cytosol] ⇌ Guanidine [extracellular space] | several | - | SLC22A3 or SLC22A1 | -
HMR 9582 | H+ [extracellular space] + Guanidine [extracellular space] → H+ [cytosol] + Guanidine [cytosol] | several | - | SLC47A1 or SLC47A2 | -
HMR 9583 | Metformin [cytosol] ⇌ Metformin [extracellular space] | several | - | SLC22A2 or SLC22A1 | -
HMR 9584 | H+ [extracellular space] + Metformin [extracellular space] → H+ [cytosol] + Metformin [cytosol] | several | - | SLC47A1 or SLC47A2 | -
HMR 9612 | Sodium [extracellular space] + Serotonin [extracellular space] → Sodium [cytosol] + Serotonin [cytosol] | several | - | - | -
Boundary reactions, extracellular space, both ways: 5Alpha-Cholest-7-En-3Beta-Ol.

Subsystem: Transport, extracellular